Alternate Carbon Metabolism in an organism or community that the file does not name
Subsystem of ModelinRefCondition_pgp183_9_12_15_c (bgoli/cbmpy-dev), a genome-scale metabolic model of an organism or community that the file does not name. It holds 19 reactions.
The model file names no subsystems; reactions are grouped by the subsystem or pathway that their identifiers have in BiGG, VMH, KEGG or MetaCyc, so a group may be only a fragment of its pathway.

1. UDPglucose--hexose-1-phosphate uridylyltransferase, EC 2.7.7.12
   alpha-D-Galactose 1-phosphate + UDPglucose <=> UDPgalactose + D-Glucose 1-phosphate  (cytosol)

2. phosphoglucomutase, EC 5.4.2.2, 5.4.2.5, 5.4.2.8
   D-Glucose 1-phosphate <=> D-Glucose 6-phosphate  (cytosol)

3. UDPglucose 4-epimerase, EC 5.1.3.2
   UDPglucose <=> UDPgalactose  (cytosol)

4. lacaldehyde reductase (S-propane-1,2-diol forming), EC 1.1.1.77
   H+ + NADH + L-Lactaldehyde <=> NAD+ + (S)-Propane-1,2-diol  (cytosol)

5. D-fructokinase // D-fructose(D-mannose)kinase // fructokinase // fructokinase (phosphorylating), EC 2.7.1.1, 2.7.1.4
   ATP + D-Fructose => ADP + H+ + D-Fructose 6-phosphate  (cytosol)

6. mannose-6-phosphate isomerase, EC 5.3.1.8
   D-Mannose 6-phosphate <=> D-Fructose 6-phosphate  (cytosol)

7. phosphopentomutase, EC 5.4.2, 5.4.2.2, 5.4.2.7
   alpha-D-Ribose 1-phosphate <=> alpha-D-Ribose 5-phosphate  (cytosol)

8. Phosphoglycolate phosphatase, EC 3.1.3.18
   H2O + 2-Phosphoglycolate => Phosphate + Glycolate  (cytosol)

9. phosphomannomutase, EC 5.4.2.8
   D-Mannose 1-phosphate <=> D-Mannose 6-phosphate  (cytosol)

10. Deoxyribokinase, EC 2.7.1.15
   ATP + Deoxyribose => ADP + H+ + 2-Deoxy-D-ribose 5-phosphate  (cytosol)

11. deoxyribose-phosphate aldolase, EC 4.1.2.4
   2-Deoxy-D-ribose 5-phosphate => Acetaldehyde + Glyceraldehyde 3-phosphate  (cytosol)

12. alcohol dehydrogenase (glycerol), EC 1.1.1.21, 1.1.1.72
   H+ + NADH + D-Glyceraldehyde <=> NAD+ + Glycerol  (cytosol)

13. Glycerol dehydrogenase, EC 1.1.1.6
   NAD+ + Glycerol => H+ + NADH + Dihydroxyacetone  (cytosol)

14. glycerol kinase, EC 2.7.1.30
   ATP + Glycerol => ADP + H+ + Glycerol 3-phosphate  (cytosol)

15. glycerol-3-phosphate dehydrogenase (NAD), EC 1.1.1.94
   NAD+ + Glycerol 3-phosphate <=> H+ + NADH + Dihydroxyacetone phosphate  (cytosol)

16. Phosphofructokinase (2), EC 2.7.1.11, 2.7.1.144, 2.7.1.56
   ATP + D-Tagatose 6-phosphate => ADP + H+ + D-Tagatose 1,6-biphosphate  (cytosol)

17. Cytidine hydrolase, EC 3.2.2.3, 3.2.2.8
   H2O + Cytidine => Cytosine + D-Ribose  (cytosol)

18. ribokinase, EC 2.7.1.15
   ATP + D-Ribose => ADP + H+ + alpha-D-Ribose 5-phosphate  (cytosol)

19. tartronate semialdehyde reductase, EC 1.1.1, 1.1.1.60
   H+ + NADH + 2-Hydroxy-3-oxopropanoate <=> NAD+ + (R)-Glycerate  (cytosol)